Arginine and proline metabolism in Escherichia coli KTE172
Subsystem of AGORA2 Escherichia coli KTE172, a genome-scale metabolic model of Escherichia coli KTE172, version 2.01. It holds 36 reactions and 30 genes.

1. 5-deoxyadenosine nuclosidase
   5-Deoxyadenosine + H2O => 5-deoxyribose + Adenine  (cytosol)

2. Trans-aconitate methyltransferase, EC 2.1.1.144
   trans-Aconitate + S-Adenosyl-L-methionine => E-3-carboxy-2-pentenedioate 6-methyl ester + S-Adenosyl-L-homocysteine  (cytosol)
   Genes: G434_RS21595

3. acetylornithine transaminase, EC 2.6.1.11
   N(2)-acetyl-L-ornithine + 2-Oxoglutarate <=> 2-acetamido-5-oxopentanoate + L-glutamate  (cytosol)
   Genes: 1279005.3.3317_7.peg

4. glutamate 5-kinase, EC 2.7.2.11
   ATP + L-glutamate => ADP + L-Glutamate 5-phosphate  (cytosol)
   Genes: 1279005.3.4144.peg

5. Glutamate-5-semialdehyde dehydrogenase, reversible, EC 1.2.1.41
   L-Glutamate 5-phosphate + H+ + NADPH <=> L-Glutamate 5-semialdehyde + NADP+ + phosphate  (cytosol)
   Genes: 1279005.3.4145.peg

6. ornithine transacetylase, EC 2.3.1.35
   N(2)-acetyl-L-ornithine + L-glutamate <=> N-acetyl-L-glutamate(2-) + Ornithine  (cytosol)
   Genes: 1279005.3.3316_17.peg

7. Adenosylmethionine Decarboxylase, EC 4.1.1.50
   S-Adenosyl-L-methionine + H+ => S-Adenosylmethioninamine + CO2  (cytosol)
   Genes: G434_RS05520

8. allophanate hydrolase, EC 3.5.1.54
   Allophanate + H2O + 3 H+ => 2 CO2 + 2 Ammonium  (cytosol)
   Genes: G434_RS02310 and G434_RS02305

9. amidase, EC 3.5.1.4
   4-Guanidinobutanamide + H2O => 4-Guanidinobutanoate + Ammonium  (cytosol)
   Genes: G434_RS04930

10. amidase, EC 3.5.1.4
   H2O + 2-Phenylacetamide => Ammonium + phenylacetate  (cytosol)
   Genes: G434_RS04930

11. amidase, EC 3.5.1.4
   Acetamide + H2O => Acetate + Ammonium  (cytosol)
   Genes: G434_RS04930

12. amidase, EC 3.5.1.4
   Acrylamide + H2O => acrylate + Ammonium  (cytosol)
   Genes: G434_RS04930

13. arginine decarboxylase, EC 4.1.1.19
   L-arginine + H+ => agmatinium(2+) + CO2  (cytosol)
   Genes: G434_RS07710 or G434_RS13795

14. agmatinase, EC 3.5.3.11
   agmatinium(2+) + H2O => Putrescine + Urea  (cytosol)
   Genes: G434_RS13805

15. Putrescine Transaminase, EC 2.6.1.29
   2-Oxoglutarate + Putrescine => 4-Aminobutanal + L-glutamate  (cytosol)
   Genes: G434_RS12945

16. Arginine succinyltransferase, EC 2.3.1.109
   L-arginine + Succinyl-CoA => CoA + H+ + N2-Succinyl-L-arginine  (cytosol)
   Genes: G434_RS20365

17. Succinylarginine dihydrolase, EC 2.6.1.69
   2 H2O + 2 H+ + N2-Succinyl-L-arginine => CO2 + 2 Ammonium + N2-Succinyl-L-ornithine  (cytosol)
   Genes: G434_RS20375

18. Succinylornithine transaminase, EC 2.6.1.81
   2-Oxoglutarate + N2-Succinyl-L-ornithine => L-glutamate + N2-Succinyl-L-glutamate 5-semialdehyde  (cytosol)
   Genes: G434_RS20360

19. Succinylglutamic semialdehyde dehydrogenase, EC 1.2.1.71
   H2O + NAD+ + N2-Succinyl-L-glutamate 5-semialdehyde => 2 H+ + NADH + N2-Succinyl-L-glutamate  (cytosol)
   Genes: G434_RS20370

20. Succinylglutamate desuccinylase, EC 3.5.1.96
   H2O + N2-Succinyl-L-glutamate => L-glutamate + Succinate  (cytosol)
   Genes: G434_RS20380

21. Carbamate kinase
   ATP + CO2 + Ammonium => ADP + Carbamoyl phosphate + 2 H+  (cytosol)
   Genes: G434_RS04350 or G434_RS03390

22. L-Erythro-4-Hydroxyglutamate:2-Oxoglutarate Aminotransferase, EC 2.6.1.1
   2-Oxoglutarate + erythro-4-hydroxy-L-glutamate(1-) => 4-hydroxy-2-oxoglutarate(2-) + L-glutamate  (cytosol)
   Genes: G434_RS01180

23. 2-dehydro-3-deoxy-phosphogluconate aldolase, EC 4.1.2.14
   4-hydroxy-2-oxoglutarate(2-) <=> glyoxylate + Pyruvate  (cytosol)
   Genes: G434_RS19850 and G434_RS19850

24. gamma-glutamyl-gamma aminobutyric acid dehydrogenase, EC 1.2.1.-
   gamma-glutamyl-gamma-butyraldehyde + H2O + NADP+ <=> gamma-glutamyl-gamma aminobutyric acid + 2 H+ + NADPH  (cytosol)
   Genes: G434_RS22450

25. Gamma-glutamyl-gamma aminobutyric acid dehydrogenase, NAD, EC 1.2.1.-
   gamma-glutamyl-gamma-butyraldehyde + H2O + NAD+ <=> gamma-glutamyl-gamma aminobutyric acid + 2 H+ + NADH  (cytosol)
   Genes: G434_RS22450

26. methylthioadenosine nucleosidase, EC 3.2.2.16
   5-Methylthioadenosine + H2O => 5-Methylthio-D-ribose + Adenine  (cytosol)
   Genes: G434_RS05325 and G434_RS05325

27. 5-methylthioribose kinase, EC 2.7.1.100
   5-Methylthio-D-ribose + ATP => 5-Methylthio-5-deoxy-D-ribose 1-phosphate + ADP + H+  (cytosol)
   Genes: G434_RS06755

28. 5-Methylthioribose-1-Phosphate Isomerase, EC 5.3.1.23
   5-Methylthio-5-deoxy-D-ribose 1-phosphate <=> 5-Methylthio-5-deoxy-D-ribulose 1-phosphate  (cytosol)
   Genes: G434_RS06750

29. L-ProlineNADP+ 5-oxidoreductase, EC 1.5.1.2
   NADP+ + L-proline <=> 1-Pyrroline-5-carboxylate + 2 H+ + NADPH  (cytosol)
   Genes: G434_RS04065

30. L-ProlineNAD+ 5-Oxidoreductase, EC 1.5.1.2, 1.5.99.8
   NAD+ + L-proline => 1-Pyrroline-5-carboxylate + 2 H+ + NADH  (cytosol)
   Genes: G434_RS04065

31. Proline Dehydrogenase, EC 1.5.-.-, 1.5.99.8
   FAD + L-proline => 1-Pyrroline-5-carboxylate + FADH2 + H+  (cytosol)
   Genes: G434_RS00820

32. Proline dehydrogenase (trans-4-Hydroxy-L-proline), EC 1.5.99.8
   trans-4-hydroxy-L-proline + FAD <=> L-1-Pyrroline-3-hydroxy-5-carboxylate + FADH2 + H+  (cytosol)
   Genes: G434_RS00820

33. Glutathionylspermidine amidase, EC 3.5.1.78
   Glutathionylspermidine + H2O => Reduced glutathione + Spermidine  (cytosol)
   Genes: G434_RS13360

34. Glutathionylspermidine synthetase, EC 6.3.1.8
   ATP + Reduced glutathione + Spermidine => ADP + Glutathionylspermidine + H+ + phosphate  (cytosol)
   Genes: G434_RS13360

35. Spermidine acetyltransferase, EC 2.3.1.57
   Acetyl-CoA + Spermidine => N(1)-acetylspermidinium(2+) + CoA + H+  (cytosol)
   Genes: G434_RS21190

36. Spermidine acetyltransferase (N8), EC 2.3.1.57, 2.6.1.29
   Acetyl-CoA + Spermidine => CoA + H+ + N(8)-acetylspermidinium(2+)  (cytosol)
   Genes: G434_RS21190